SRR9205810.asm1 (Gibbons-Lab/2021_microbiome_course_data): Polyprenyl Metabolism
Organism: an organism or community that the file does not name
8 reactions and 4 genes.
The model file names no subsystems; reactions are grouped by the subsystem or pathway that their identifiers have in BiGG, VMH, KEGG or MetaCyc, so a group may be only a fragment of its pathway.

1. HMEDS
   2-C-methyl-D-erythritol 2,4-cyclodiphosphate + 2 Reduced ferredoxin -> 2 Oxidized ferredoxin + H2O + Hmbpp c  (cytosol)
   Genes: k141_51_46

2. HMEDR
   2 H+ + Hmbpp c + NADH -> H2O + Isopentenyl diphosphate + NAD+  (cytosol)
   Genes: k141_33_42

3. DCPDPS
   Farnesyl diphosphate + 7 Isopentenyl diphosphate -> (E,E,E,E,E,E,E,Z,Z) Decaprenyl diphosphate + 7 Diphosphate  (cytosol)
   MetaNetX MNXR97190

4. UDPDPS2
   (E,E,E,E,E,E,E,Z,Z) Decaprenyl diphosphate + Isopentenyl diphosphate + H+ -> Diphosphate + Undecaprenyl diphosphate  (cytosol)
   Genes: k141_49_16
   MetaNetX MNXR105053

5. Decaprenyl synthase (DPPS), EC 2.5.1.91
   Farnesyl diphosphate + 7 Isopentenyl diphosphate -> All trans Decaprenyl diphosphate + 7 Diphosphate  (cytosol)
   Genes: k141_49_16 or k141_61_108
   Rhea 27802, 27803; KEGG R09249; MetaNetX MNXR97778

6. Undecaprenyl-diphosphate synthase (UDPDPS)
   All trans Decaprenyl diphosphate + Isopentenyl diphosphate + H+ -> Diphosphate + Undecaprenyl diphosphate  (cytosol)
   Genes: k141_49_16
   MetaNetX MNXR105052

7. IPDPUDCT
   Geranylgeranyl diphosphate + 7 Isopentenyl diphosphate + H+ -> 7 Diphosphate + Undecaprenyl diphosphate  (cytosol)
   Genes: k141_49_16

8. 2C-methyl-D-erythritol 2,4 cyclodiphosphate dehydratase (MECDPDH)
   2-C-methyl-D-erythritol 2,4-cyclodiphosphate + H+ -> 1-hydroxy-2-methyl-2-(E)-butenyl 4-diphosphate + H2O  (cytosol)
   Genes: k141_51_46
   MetaNetX MNXR101447